Exchange/demand reaction in Campylobacter coli 7 1
Subsystem of AGORA2 Campylobacter coli 7 1, a genome-scale metabolic model of Campylobacter coli 7 1, version 2.01. It holds 130 reactions and 97 genes.

1. Demand for ATP, Cytosolic (DM_atp_c_)
   ATP + H2O => ADP + H+ + phosphate  (cytosol)
   MetaNetX MNXR892

2. DNA replication (dreplication)
   => DNA replication  (cytosol)
   Genes: unknown genes and (WP_002781958.1 or CCO4_RS04995) and (gyrA or CCO4_RS00515) and CCO4_RS04415 and CCO4_RS03645 and (CCO4_RS03205 or WP_002780252.1) and unknown genes and (WP_002805333.1 or CCO4_RS06910) and CCO4_RS06920 and unknown gene and WP_002791653.1 and unknown genes and CCO4_RS06915 and (CCO4_RS07160 or WP_002812170.1) and unknown gene and CCO4_RS04650 and CCO4_RS04255

3. Protein biosynthesis (pbiosynthesis)
   => Protein biosynthesis  (cytosol)
   Genes: CCO4_RS02790 and unknown gene and CCO4_RS03710 and CCO4_RS05720 and CCO4_RS04345 and CCO4_RS07140 and CCO4_RS06515 and CCO4_RS07105 and CCO4_RS04765 and CCO4_RS04105 and CCO4_RS06225 and CCO4_RS07135 and CCO4_RS02945 and CCO4_RS01275 and (CCO4_RS07270 or fmt) and CCO4_RS07115 and CCO4_RS07655 and CCO4_RS07070 and CCO4_RS07090 and CCO4_RS03035 and CCO4_RS04375 and CCO4_RS05220 and CCO4_RS03795 and CCO4_RS03210 and CCO4_RS02695 and CCO4_RS02700 and CCO4_RS03200 and CCO4_RS06560 and CCO4_RS05625 and CCO4_RS07065 and CCO4_RS05755 and CCO4_RS06510 and CCO4_RS07110 and CCO4_RS01115 and CCO4_RS07100 and CCO4_RS03165 and CCO4_RS05725 and CCO4_RS02690 and CCO4_RS07125 and CCO4_RS02705 and CCO4_RS05730 and CCO4_RS07085 and CCO4_RS07120 and CCO4_RS04395 and unknown gene and CCO4_RS00835 and unknown gene and CCO4_RS07060 and CCO4_RS07130 and CCO4_RS07055 and CCO4_RS03305 and CCO4_RS01230 and CCO4_RS06575 and CCO4_RS07660 and CCO4_RS04200 and CCO4_RS03160 and CCO4_RS06420 and unknown genes and CCO4_RS00540 and unknown gene and CCO4_RS07145 and CCO4_RS02715 and (CCO4_RS01810 or WP_002807193.1) and CCO4_RS07095 and CCO4_RS03920 and CCO4_RS07080 and CCO4_RS05620 and unknown gene and CCO4_RS02940 and unknown gene and CCO4_RS07075 and CCO4_RS03905 and CCO4_RS07050 and CCO4_RS05520 and CCO4_RS03900 and CCO4_RS02415

4. RNA transcription (rtranscription)
   => RNA transcription  (cytosol)
   Genes: unknown genes and CCO4_RS05715 and CCO4_RS05710 and CCO4_RS04390 and CCO4_RS03085 and unknown genes and CCO4_RS02710 and CCO4_RS05205 and CCO4_RS01160 and (CCO4_RS04980 or rnc)

Boundary reactions, cytosol, leaves the system: 4-Hydroxy-benzyl alcohol; 5-Methylthio-D-ribose; S-Adenosyl-4-methylthio-2-oxobutanoate; Sodium; Biotin; 5-Deoxyadenosine; KDO(2)-lipid IV(A) with laurate; [ThiS protein].

Boundary reactions, cytosol, both ways: 4,5-dihydroxy-2,3-pentanedione; Produced biomass; Sulfur; Thiocarboxy-[ThiS protein].

Boundary reactions, extracellular space, both ways: (S)-propane-1,2-diol; 7-Aminoclonazepam; chenodeoxycholate; Acetate; Adenine; 2-Oxoglutarate; L-alanine; L-alanyl-L-aspartate; L-alanyl-L-glutamine; L-alanyl-L-glutamate; L-alanylglycine; L-alanyl-L-histidine; L-alanyl-L-leucine; L-alanyl-L-threonine; 7-Amino Nitrozepam; L-arginine; L-asparagine; arsenite; arsenate; L-aspartate; Biotin; benzoate; Benzamide; calcium(2+); Cadmium; L-cysteinylglycine; Chloramphenicol; Cholate; Chloride; Carbon dioxide; Co2+; Cu2+; L-cysteine; Clonazepam; deoxycholic acid; laurate; glycochenodeoxycholate; Fe2+; Fe3+; L-fucose; Fumarate; D-Galactose; glycolaldehyde; glycocholate; D-glucose; L-glutamine; L-glutamate; Glycine; Glycyl-L-asparagine; Glycyl-L-aspartate; Gly-Cys; Glycyl-L-glutamine; Glycyl-L-glutamate; Glycylleucine; Glycyl-L-methionine; Glycylphenylalanine; Glycylproline; Glycyl-L-tyrosine; proton; Water; Hydrogen sulfide; Hg2+; L-isoleucine; potassium; D-lactate; L-lactate; L-leucine; L-lysine; L-malate; methanol; D-Methionine; L-methionine; L-methionyl-L-alanine; L-methionine-R-sulfoxide; L-Methionine Sulfoxide; magnesium; Mn2+; Menaquinone 8; Sodium; Nicotinamide; Nitrosochloramphenicol; Ammonium; Nitrite; Nitrate; Nitrazepam, Benzalin, Neozepam; O2; oxalate(2-); Lead; p-Cresol; Protoheme; hydrogenphosphate; Pimelate; (R)-Pantothenate; Propionate; Diphosphate; L-proline; Pyruvate; Ubiquinone-8; Riboflavin; L-serine; Siroheme; sulfate; Spermidine; Succinate; Taurine; taurocholate; taurochenodeoxycholate; Taurodeoxycholic acid; Thiamin; Thiamin monophosphate; L-tryptophan; tetradecanoate (n-C14:0); L-valine; Zinc.

Genes: WP_002781958.1, CCO4_RS04995, gyrA, CCO4_RS00515, CCO4_RS04415, CCO4_RS03645, CCO4_RS03205, WP_002780252.1, WP_002805333.1, CCO4_RS06910, CCO4_RS06920, WP_002791653.1, CCO4_RS06915, CCO4_RS07160, WP_002812170.1, CCO4_RS04650, CCO4_RS04255, CCO4_RS02790, CCO4_RS03710, CCO4_RS05720, CCO4_RS04345, CCO4_RS07140, CCO4_RS06515, CCO4_RS07105, CCO4_RS04765, CCO4_RS04105, CCO4_RS06225, CCO4_RS07135, CCO4_RS02945, CCO4_RS01275, CCO4_RS07270, fmt, CCO4_RS07115, CCO4_RS07655, CCO4_RS07070, CCO4_RS07090, CCO4_RS03035, CCO4_RS04375, CCO4_RS05220, CCO4_RS03795, CCO4_RS03210, CCO4_RS02695, CCO4_RS02700, CCO4_RS03200, CCO4_RS06560, CCO4_RS05625, CCO4_RS07065, CCO4_RS05755, CCO4_RS06510, CCO4_RS07110, CCO4_RS01115, CCO4_RS07100, CCO4_RS03165, CCO4_RS05725, CCO4_RS02690, CCO4_RS07125, CCO4_RS02705, CCO4_RS05730, CCO4_RS07085, CCO4_RS07120, CCO4_RS04395, CCO4_RS00835, CCO4_RS07060, CCO4_RS07130, CCO4_RS07055, CCO4_RS03305, CCO4_RS01230, CCO4_RS06575, CCO4_RS07660, CCO4_RS04200, CCO4_RS03160, CCO4_RS06420, CCO4_RS00540, CCO4_RS07145, CCO4_RS02715, CCO4_RS01810, WP_002807193.1, CCO4_RS07095, CCO4_RS03920, CCO4_RS07080, CCO4_RS05620, CCO4_RS02940, CCO4_RS07075, CCO4_RS03905, CCO4_RS07050, CCO4_RS05520, CCO4_RS03900, CCO4_RS02415, CCO4_RS05715, CCO4_RS05710, CCO4_RS04390, CCO4_RS03085, CCO4_RS02710, CCO4_RS05205, CCO4_RS01160, CCO4_RS04980, rnc